A KEGG organism pathway
Organism: Cutibacterium acnes TypeIA2 P.acn31 (Prokaryotes > Bacteria > Actinomycetota > Cutibacterium) (part 4 of 6)
The steps and any description are KEGG's general ones. This genome's genes are matched to them by orthology.

Further reactions
3-Oxohexadecanoyl-[acp] <=> (3R)-3-Hydroxypalmitoyl-[acyl-carrier protein]. (3R)-3-Hydroxypalmitoyl-[acyl-carrier protein] + NADP+ <=> 3-Oxohexadecanoyl-[acp] + NADPH + H+ (R04543, EC 1.1.1.100). Catalysed by 3-oxoacyl-[acyl-carrier protein] reductase: TIA2EST36_08885.
3-Methylfumaryl-CoA <=> (3S)-Citramalyl-CoA. 3-Methylfumaryl-CoA + H2O <=> (3S)-Citramalyl-CoA (R09282, EC 4.2.1.153). Catalysed by 3-methylfumaryl-CoA hydratase: TIA2EST36_10650.
Long-chain trans-2-enoyl-[acyl-carrier protein] => Long-chain acyl-[acyl-carrier protein]. Long-chain acyl-[acyl-carrier protein] + NAD+ <=> Long-chain trans-2-enoyl-[acyl-carrier protein] + NADH + H+ (R13261, EC 1.3.1.118). Catalysed by meromycolic acid enoyl-[acyl-carrier protein] reductase: TIA2EST36_07670.
Very-long-chain trans-2-enoyl-[acyl-carrier protein] => Very-long-chain acyl-[acyl-carrier protein]. Very-long-chain acyl-[acyl-carrier protein] + NAD+ <=> Very-long-chain trans-2-enoyl-[acyl-carrier protein] + NADH + H+ (R13265, EC 1.3.1.118). Catalysed by meromycolic acid enoyl-[acyl-carrier protein] reductase: TIA2EST36_07670.
Ultra-long-chain mono-unsaturated trans-2-enoyl-[acyl-carrier protein] <=> Ultra-long-chain mono-unsaturated acyl-[acyl-carrier protein]. Ultra-long-chain mono-unsaturated acyl-[acyl-carrier protein] + NAD+ <=> Ultra-long-chain mono-unsaturated trans-2-enoyl-[acyl-carrier protein] + NADH + H+ (R13269, EC 1.3.1.118). Catalysed by meromycolic acid enoyl-[acyl-carrier protein] reductase: TIA2EST36_07670.
Ultra-long-chain di-unsaturated trans-2-enoyl-[acyl-carrier protein] <=> Ultra-long-chain di-unsaturated acyl-[acyl-carrier protein]. Ultra-long-chain di-unsaturated acyl-[acyl-carrier protein] + NAD+ <=> Ultra-long-chain di-unsaturated trans-2-enoyl-[acyl-carrier protein] + NADH + H+ (R13273, EC 1.3.1.118). Catalysed by meromycolic acid enoyl-[acyl-carrier protein] reductase: TIA2EST36_07670.
Pyruvate <=> Phosphoenolpyruvate. ATP + Pyruvate + Orthophosphate <=> AMP + Phosphoenolpyruvate + Diphosphate (R00206, EC 2.7.9.1). Catalysed by pyruvate, orthophosphate dikinase: TIA2EST36_10000.
(2S)-Ethylmalonyl-CoA <=> (2R)-Ethylmalonyl-CoA (R09979, EC 5.1.99.1). Catalysed by methylmalonyl-CoA/ethylmalonyl-CoA epimerase: TIA2EST36_05455.
2-Oxoglutarate <=> L-Glutamate. L-Glutamate + NADP+ + H2O <=> 2-Oxoglutarate + Ammonia + NADPH + H+ (R00248, EC 1.4.1.13, 1.4.1.4). Catalysed by glutamate dehydrogenase (NADP+): TIA2EST36_07575; glutamate synthase (NADPH) large chain: TIA2EST36_05605; glutamate synthase (NADPH) small chain: TIA2EST36_05610.
D-Erythrose 4-phosphate + Glycerone phosphate <=> Sedoheptulose 1,7-bisphosphate. Sedoheptulose 1,7-bisphosphate <=> Glycerone phosphate + D-Erythrose 4-phosphate (R01829, EC 4.1.2.13). Catalysed by fructose-bisphosphate aldolase, class I: TIA2EST36_09885; fructose-bisphosphate aldolase, class II: TIA2EST36_09820.
5'-Methylthioadenosine <=> 5-Methylthio-D-ribose. 5'-Methylthioadenosine + H2O <=> Adenine + 5-Methylthio-D-ribose (R01401, EC 3.2.2.9). Catalysed by adenosylhomocysteine nucleosidase: TIA2EST36_05400.
5'-Methylthioadenosine <=> S-Methyl-5-thio-D-ribose 1-phosphate. 5'-Methylthioadenosine + Orthophosphate <=> Adenine + S-Methyl-5-thio-D-ribose 1-phosphate (R01402, EC 2.4.2.28). Catalysed by purine-nucleoside/S-methyl-5'-thioadenosine phosphorylase / adenosine deaminase: TIA2EST36_03820.
Dolichyl phosphate D-mannose + [Protein]-L-serine <=> (Man)1 (Ser/Thr)1. Dolichyl phosphate D-mannose + [Protein]-L-serine <=> Dolichyl phosphate + G13027 (R07620, EC 2.4.1.109). Catalysed by dolichyl-phosphate-mannose-protein mannosyltransferase: TIA2EST36_02590.
5-Oxopentanoate <=> Glutarate. 5-Oxopentanoate + NAD+ + H2O <=> Glutarate + NADH + H+ (R02401, EC 1.2.1.20). Catalysed by succinate-semialdehyde dehydrogenase / glutarate-semialdehyde dehydrogenase: TIA2EST36_00390.
L-2-Aminoadipate <=> 2-Oxoadipate. L-2-Aminoadipate + 2-Oxoglutarate <=> 2-Oxoadipate + L-Glutamate (R01939, EC 2.6.1.39). Catalysed by 2-aminoadipate transaminase: TIA2EST36_11430.
Hydroxypyruvate <=> D-Glycerate. D-Glycerate + NAD+ <=> Hydroxypyruvate + NADH + H+ (R01388, EC 1.1.1.26). Catalysed by glyoxylate reductase: TIA2EST36_11010.
D-Glycerate <=> 2-Phospho-D-glycerate. D-Glycerate + ATP <=> 2-Phospho-D-glycerate + ADP (R08572, EC 2.7.1.165). Catalysed by glycerate 2-kinase: TIA2EST36_11245.
Glyoxylate + L-Glutamate <=> 2-Oxoglutarate + Glycine. Glycine + 2-Oxoglutarate <=> Glyoxylate + L-Glutamate (R00372, EC 2.6.1.-). Catalysed by 2-aminoadipate transaminase: TIA2EST36_11430.
Glyoxylate <=> Glycine. L-Alanine + Glyoxylate <=> Pyruvate + Glycine (R00369, EC 2.6.1.-). Catalysed by 2-aminoadipate transaminase: TIA2EST36_11430.
Malonyl-[acp] methyl ester <=> 3-Ketoglutaryl-[acp] methyl ester. Malonyl-[acp] methyl ester + Malonyl-[acyl-carrier protein] <=> 3-Ketoglutaryl-[acp] methyl ester + CO2 + Acyl-carrier protein (R10115, EC 2.3.1.179). Catalysed by 3-oxoacyl-[acyl-carrier-protein] synthase II: TIA2EST36_04850.
3-Ketoglutaryl-[acp] methyl ester <=> 3-Hydroxyglutaryl-[acp] methyl ester. 3-Ketoglutaryl-[acp] methyl ester + NADPH + H+ <=> 3-Hydroxyglutaryl-[acp] methyl ester + NADP+ (R10116, EC 1.1.1.100). Catalysed by 3-oxoacyl-[acyl-carrier protein] reductase: TIA2EST36_08885.
Glutaryl-[acp] methyl ester <=> 3-Ketopimeloyl-[acp] methyl ester. Glutaryl-[acp] methyl ester + Malonyl-[acyl-carrier protein] <=> 3-Ketopimeloyl-[acp] methyl ester + CO2 + Acyl-carrier protein (R10119, EC 2.3.1.179). Catalysed by 3-oxoacyl-[acyl-carrier-protein] synthase II: TIA2EST36_04850.
3-Ketopimeloyl-[acp] methyl ester <=> 3-Hydroxypimeloyl-[acp] methyl ester. 3-Ketopimeloyl-[acp] methyl ester + NADPH + H+ <=> 3-Hydroxypimeloyl-[acp] methyl ester + NADP+ (R10120, EC 1.1.1.100). Catalysed by 3-oxoacyl-[acyl-carrier protein] reductase: TIA2EST36_08885.
2-Methoxy-6-all-trans-polyprenyl-1,4-benzoquinol <=> 5-Methoxy-2-methyl-3-(all-trans-polyprenyl)benzene-1,4-diol. S-Adenosyl-L-methionine + 2-Methoxy-6-all-trans-polyprenyl-1,4-benzoquinol <=> S-Adenosyl-L-homocysteine + 5-Methoxy-2-methyl-3-(all-trans-polyprenyl)benzene-1,4-diol (R09737, EC 2.1.1.201). Catalysed by demethylmenaquinone methyltransferase / 2-methoxy-6-polyprenyl-1,4-benzoquinol methylase: ubiE.
UDP-glucose <=> UDP-glucuronate. UDP-glucose + H2O + 2 NAD+ <=> UDP-glucuronate + 2 NADH + 2 H+ (R00286, EC 1.1.1.22). Catalysed by UDPglucose 6-dehydrogenase: TIA2EST36_02950.
beta-D-Glucuronoside <=> D-Glucuronate. H2O + beta-D-Glucuronoside <=> D-Glucuronate + Alcohol (R01478, EC 3.2.1.31). Catalysed by beta-glucuronidase: TIA2EST36_11415.
Xylitol <=> D-Xylulose. Xylitol + NAD+ <=> D-Xylulose + NADH + H+ (R01896, EC 1.1.1.14). Catalysed by L-iditol 2-dehydrogenase: TIA2EST36_03115, TIA2EST36_04545.
trans-Cinnamate <=> cis-3-(3-Carboxyethenyl)-3,5-cyclohexadiene-1,2-diol. trans-Cinnamate + Oxygen + NADH + H+ <=> cis-3-(3-Carboxyethenyl)-3,5-cyclohexadiene-1,2-diol + NAD+ (R06783, EC 1.14.12.19). Catalysed by 3-phenylpropionate/trans-cinnamate dioxygenase ferredoxin reductase component: TIA2EST36_00715; 3-phenylpropionate/trans-cinnamate dioxygenase ferredoxin component: TIA2EST36_07740.
(GlcA)2 (GlcNAc)1 (S)1 <=> (GlcA)1 (GlcNAc)1 (S)1. G13040 + H2O <=> G09660 + D-Glucuronate (R07818, EC 3.2.1.31). Catalysed by beta-glucuronidase: TIA2EST36_11415.
Nicotinate D-ribonucleotide <=> Deamino-NAD+. ATP + Nicotinate D-ribonucleotide <=> Diphosphate + Deamino-NAD+ (R03005, EC 2.7.7.18). Catalysed by nicotinate-nucleotide adenylyltransferase: TIA2EST36_04175.
Deamino-NAD+ <=> NAD+. ATP + Deamino-NAD+ + L-Glutamine + H2O <=> AMP + Diphosphate + NAD+ + L-Glutamate (R00257, EC 6.3.5.1). Catalysed by NAD+ synthase (glutamine-hydrolysing): TIA2EST36_11080.
(Z)-But-2-ene-1,2,3-tricarboxylate <=> (2S,3R)-3-Hydroxybutane-1,2,3-tricarboxylate. (2S,3R)-3-Hydroxybutane-1,2,3-tricarboxylate <=> (Z)-But-2-ene-1,2,3-tricarboxylate + H2O (R04425, EC 4.2.1.99). Catalysed by aconitate hydratase A / 2-methylisocitrate dehydratase: TIA2EST36_05250.
L-Leucine <=> 4-Methyl-2-oxopentanoate. L-Leucine + 2-Oxoglutarate <=> 4-Methyl-2-oxopentanoate + L-Glutamate (R01090, EC 2.6.1.42). Catalysed by branched-chain amino acid aminotransferase: TIA2EST36_06805.
4-Methyl-2-oxopentanoate + Thiamin diphosphate <=> 3-Methyl-1-hydroxybutyl-ThPP + CO2 (R07601, EC 1.2.4.4). Catalysed by 2-oxoisovalerate dehydrogenase E1 component subunit alpha: TIA2EST36_10155; 2-oxoisovalerate dehydrogenase E1 component subunit beta: TIA2EST36_10150.
3-Methyl-1-hydroxybutyl-ThPP + Enzyme N6-(lipoyl)lysine <=> [Dihydrolipoyllysine-residue (2-methylpropanoyl)transferase] S-(3-methylbutanoyl)dihydrolipoyllysine + Thiamin diphosphate (R07602, EC 1.2.4.4). Catalysed by 2-oxoisovalerate dehydrogenase E1 component subunit alpha: TIA2EST36_10155; 2-oxoisovalerate dehydrogenase E1 component subunit beta: TIA2EST36_10150.
[Dihydrolipoyllysine-residue (2-methylpropanoyl)transferase] S-(3-methylbutanoyl)dihydrolipoyllysine <=> 3-Methylbutanoyl-CoA + Enzyme N6-(dihydrolipoyl)lysine. 3-Methylbutanoyl-CoA + Enzyme N6-(dihydrolipoyl)lysine <=> CoA + [Dihydrolipoyllysine-residue (2-methylpropanoyl)transferase] S-(3-methylbutanoyl)dihydrolipoyllysine (R04097, EC 2.3.1.168). Catalysed by 2-oxoisovalerate dehydrogenase E2 component (dihydrolipoyl transacylase): TIA2EST36_10145.
Anthraniloyl-CoA <=> 2-Methylquinolin-4-ol. Anthraniloyl-CoA + 2 Malonyl-CoA <=> 2-Methylquinolin-4-ol + 3 CO2 + 3 CoA (R12049, EC 2.3.1.-). Catalysed by acyl carrier protein: TIA2EST36_04855.
Indoleglycerol phosphate <=> Indole. Indoleglycerol phosphate <=> Indole + D-Glyceraldehyde 3-phosphate (R02340, EC 4.2.1.20). Catalysed by tryptophan synthase alpha chain: TIA2EST36_05595; tryptophan synthase beta chain: TIA2EST36_05590.
2-Dehydropantoate <=> (R)-Pantoate. (R)-Pantoate + NADP+ <=> 2-Dehydropantoate + NADPH + H+ (R02472, EC 1.1.1.169). Catalysed by 2-dehydropantoate 2-reductase: TIA2EST36_04870.
2-Oxo-3-hydroxy-4-phosphobutanoate <=> O-Phospho-4-hydroxy-L-threonine. O-Phospho-4-hydroxy-L-threonine + 2-Oxoglutarate <=> 2-Oxo-3-hydroxy-4-phosphobutanoate + L-Glutamate (R05085, EC 2.6.1.52). Catalysed by phosphoserine aminotransferase: TIA2EST36_02380.
L-Serine <=> O-Phospho-L-serine. ATP + L-Serine <=> ADP + O-Phospho-L-serine (R12344, EC 2.7.1.225). Catalysed by L-serine kinase (ATP) / ParB family transcriptional regulator, heme-responsive regulator: TIA2EST36_06410.
O-Phospho-L-serine <=> N-[(2S)-2-Amino-2-carboxyethyl]-L-glutamate. O-Phospho-L-serine + L-Glutamate <=> N-[(2S)-2-Amino-2-carboxyethyl]-L-glutamate + Orthophosphate (R11705, EC 2.5.1.140). Catalysed by N-(2-amino-2-carboxyethyl)-L-glutamate synthase: TIA2EST36_06400.
Thiamin monophosphate <=> Thiamine. Thiamin monophosphate + H2O <=> Thiamine + Orthophosphate (R02135, EC 3.1.3.100). Catalysed by ribosome biogenesis GTPase / thiamine phosphate phosphatase: TIA2EST36_06290.
3-Ureidopropionate <=> beta-Alanine. 3-Ureidopropionate + H2O <=> beta-Alanine + CO2 + Ammonia (R00905, EC 3.5.1.6). Catalysed by beta-ureidopropionase / N-carbamoyl-L-amino-acid hydrolase: TIA2EST36_10555.
(R)-3-Ureidoisobutyrate <=> (R)-3-Amino-2-methylpropanoate. (R)-3-Ureidoisobutyrate + H2O <=> (R)-3-Amino-2-methylpropanoate + CO2 + Ammonia (R04666, EC 3.5.1.6). Catalysed by beta-ureidopropionase / N-carbamoyl-L-amino-acid hydrolase: TIA2EST36_10555.
(Gal)1 (GlcNAc)2 (S)1 <=> (Gal)1 (GlcNAc)1 (S)1. G13074 + H2O <=> G01391 + N-Acetyl-D-glucosamine (R07809, EC 3.2.1.52). Catalysed by hexosaminidase: TIA2EST36_00325.
(Gal)1 (GlcNAc)2 (S)2 <=> (Gal)1 (GlcNAc)1 (S)1. G13073 + H2O <=> G01391 + N-Acetyl-D-glucosamine 6-sulfate (R07810, EC 3.2.1.52). Catalysed by hexosaminidase: TIA2EST36_00325.
Ammonia <=> L-Glutamine. ATP + L-Glutamate + Ammonia <=> ADP + Orthophosphate + L-Glutamine (R00253, EC 6.3.1.2). Catalysed by glutamine synthetase: TIA2EST36_03325, TIA2EST36_03360.
Very-long-chain acyl-CoA <=> Very-long-chain alpha-carboxyacyl-CoA. ATP + Very-long-chain acyl-CoA + HCO3- <=> ADP + Orthophosphate + Very-long-chain alpha-carboxyacyl-CoA (R13256, EC 6.4.1.-). Catalysed by acetyl-CoA/propionyl-CoA/long-chain acyl-CoA carboxylase, biotin carboxylase, biotin carboxyl carrier protein: TIA2EST36_08425; propionyl-CoA/long-chain acyl-CoA carboxylase carboxyl transferase subunit: TIA2EST36_08370.
(2R)-3-Sulfolactate <=> 3-Sulfopyruvate. (2R)-3-Sulfolactate + NAD+ <=> 3-Sulfopyruvate + NADH + H+ (R07136, EC 1.1.1.37). Catalysed by malate dehydrogenase: TIA2EST36_08530.
3-Oxopropanoate <=> Acetyl-CoA. 3-Oxopropanoate + CoA + NAD+ <=> Acetyl-CoA + CO2 + NADH + H+ (R00705, EC 1.2.1.18, 1.2.1.27). Catalysed by malonate-semialdehyde dehydrogenase (acetylating) / methylmalonate-semialdehyde dehydrogenase: TIA2EST36_02255.
3-Oxopropanoate <=> Acetyl-CoA. 3-Oxopropanoate + CoA + NADP+ <=> Acetyl-CoA + CO2 + NADPH + H+ (R00706, EC 1.2.1.18). Catalysed by malonate-semialdehyde dehydrogenase (acetylating) / methylmalonate-semialdehyde dehydrogenase: TIA2EST36_02255.
D-Galacturonate <=> D-Tagaturonate (R01983, EC 5.3.1.12). Catalysed by glucuronate isomerase: TIA2EST36_11395.
L-Serine <=> Pyruvate. L-Serine <=> Pyruvate + Ammonia (R00220, EC 4.3.1.17). Catalysed by L-serine dehydratase: TIA2EST36_01935.
8-Amino-7-(carboxyamino)nonanoate <=> Dethiobiotin. 8-Amino-7-(carboxyamino)nonanoate + ATP <=> Dethiobiotin + ADP + Orthophosphate (R12934, EC 6.3.3.3). Catalysed by dethiobiotin synthetase: TIA2EST36_04785.
D-Glucose 1-phosphate <=> dTDP-glucose. dTTP + D-Glucose 1-phosphate <=> Diphosphate + dTDP-glucose (R02328, EC 2.7.7.24). Catalysed by glucose-1-phosphate thymidylyltransferase: TIA2EST36_11195.
UDP-2-acetamido-3-amino-2,3-dideoxy-alpha-D-glucuronate <=> UDP-2,3-diacetamido-2,3-dideoxy-alpha-D-glucuronate. Acetyl-CoA + UDP-2-acetamido-3-amino-2,3-dideoxy-alpha-D-glucuronate <=> CoA + UDP-2,3-diacetamido-2,3-dideoxy-alpha-D-glucuronate (R10100, EC 2.3.1.201). Catalysed by UDP-2-acetamido-3-amino-2,3-dideoxy-glucuronate N-acetyltransferase: TIA2EST36_00690.
Decaprenol phosphate + UDP-N-acetyl-D-glucosamine <=> GlcNAc-pyrophosphoryldecaprenol. UDP-N-acetyl-D-glucosamine + Decaprenol phosphate <=> UMP + GlcNAc-pyrophosphoryldecaprenol (R12075, EC 2.7.8.35). Catalysed by UDP-GlcNAc:undecaprenyl-phosphate/decaprenyl-phosphate GlcNAc-1-phosphate transferase: TIA2EST36_06190.
N-Acetyl-alpha-D-galactosamine 1-phosphate <=> UDP-N-acetyl-D-galactosamine. UTP + N-Acetyl-alpha-D-galactosamine 1-phosphate <=> Diphosphate + UDP-N-acetyl-D-galactosamine (R10183, EC 2.7.7.83). Catalysed by UDP-N-acetylglucosamine/UDP-N-acetylgalactosamine diphosphorylase: TIA2EST36_04565.
N-Acetylputrescine <=> N4-Acetylaminobutanal. N-Acetylputrescine + H2O + Oxygen <=> N4-Acetylaminobutanal + Ammonia + Hydrogen peroxide (R04025, EC 1.4.3.4). Catalysed by monoamine oxidase: TIA2EST36_01285.
L-Arginine <=> Guanidinoacetate. L-Arginine + Glycine <=> L-Ornithine + Guanidinoacetate (R00565, EC 2.1.4.1). Catalysed by glycine amidinotransferase: TIA2EST36_03165.
(R)-2-Methylmalate <=> 2-Methylmaleate. (R)-2-Methylmalate <=> 2-Methylmaleate + H2O (R03896, EC 4.2.1.35). Catalysed by 3-isopropylmalate/(R)-2-methylmalate dehydratase large subunit: TIA2EST36_06775.
2-Methylmaleate <=> D-erythro-3-Methylmalate. 2-Methylmaleate + H2O <=> D-erythro-3-Methylmalate (R03898, EC 4.2.1.35). Catalysed by 3-isopropylmalate/(R)-2-methylmalate dehydratase large subunit: TIA2EST36_06775.
1-Acyl-sn-glycerol 3-phosphate <=> Phosphatidate. Phosphatidate + CoA <=> 1-Acyl-sn-glycerol 3-phosphate + Acyl-CoA (R02241, EC 2.3.1.51). Catalysed by 1-acyl-sn-glycerol-3-phosphate acyltransferase: TIA2EST36_03635, TIA2EST36_06770, TIA2EST36_10945.
Phenylpyruvate <=> L-Phenylalanine. L-Phenylalanine + 2-Oxoglutarate <=> Phenylpyruvate + L-Glutamate (R00694, EC 2.6.1.9). Catalysed by histidinol-phosphate aminotransferase: TIA2EST36_00165, TIA2EST36_05695.
Succinate semialdehyde <=> Succinate. Succinate semialdehyde + NAD+ + H2O <=> Succinate + NADH + H+ (R00713, EC 1.2.1.16). Catalysed by succinate-semialdehyde dehydrogenase / glutarate-semialdehyde dehydrogenase: TIA2EST36_00390.
Succinate semialdehyde <=> Succinate. Succinate semialdehyde + NADP+ + H2O <=> Succinate + NADPH + H+ (R00714, EC 1.2.1.16, 1.2.1.79). Catalysed by succinate-semialdehyde dehydrogenase / glutarate-semialdehyde dehydrogenase: TIA2EST36_00390.
3-Methyl-2-oxobutanoic acid + Acetyl-CoA <=> alpha-Isopropylmalate. alpha-Isopropylmalate + CoA <=> Acetyl-CoA + 3-Methyl-2-oxobutanoic acid + H2O (R01213, EC 2.3.3.13). Catalysed by 2-isopropylmalate synthase: TIA2EST36_04645.
alpha-Isopropylmalate <=> 2-Isopropylmaleate + H2O (R03968, EC 4.2.1.33). Catalysed by 3-isopropylmalate/(R)-2-methylmalate dehydratase large subunit: TIA2EST36_06775.
(2R,3S)-3-Isopropylmalate <=> 2-Isopropylmaleate + H2O (R04001, EC 4.2.1.33). Catalysed by 3-isopropylmalate/(R)-2-methylmalate dehydratase large subunit: TIA2EST36_06775.
Phosphatidate <=> CDP-diacylglycerol. CTP + Phosphatidate <=> Diphosphate + CDP-diacylglycerol (R01799, EC 2.7.7.41). Catalysed by phosphatidate cytidylyltransferase: TIA2EST36_07595.
Fe-coproporphyrin III <=> Heme. Fe-coproporphyrin III + 2 S-Adenosyl-L-methionine <=> Heme + 2 CO2 + 2 5'-Deoxyadenosine + 2 L-Methionine (R12002, EC 1.3.98.6). Catalysed by AdoMet-dependent heme synthase: TIA2EST36_10165.
L-Ornithine <=> D-Ornithine (R00672, EC 5.1.1.12). Catalysed by ornithine racemase: TIA2EST36_11165.
Nitrate <=> Nitrite. Nitrate + Hydroquinone <=> Nitrite + Quinone + H2O (R09497, EC 1.7.5.1). Catalysed by nitrate reductase / nitrite oxidoreductase, alpha subunit: TIA2EST36_02520; nitrate reductase / nitrite oxidoreductase, beta subunit: TIA2EST36_02515; nitrate reductase gamma subunit: TIA2EST36_02505.
UDP-N-acetyl-alpha-D-glucosamine <=> UDP-N-acetyl-D-mannosamine (R00420, EC 5.1.3.14). Catalysed by UDP-N-acetylglucosamine 2-epimerase (non-hydrolysing): TIA2EST36_00760.
Hexadecanoic acid <=> Palmitoyl-CoA. ATP + Hexadecanoic acid + CoA <=> AMP + Palmitoyl-CoA + Diphosphate (R01280, EC 6.2.1.3). Catalysed by long-chain-fatty-acid---CoA ligase: TIA2EST36_07995, TIA2EST36_10930.
Ubiquinone + NADH + H+ => Ubiquinol + NAD+. Ubiquinone + NADH + H+ + 4 H+ <=> Ubiquinol + NAD+ + 4 H+ (R11945, EC 7.1.1.2). Catalysed by NADH-quinone oxidoreductase subunit A: TIA2EST36_09445; NADH-quinone oxidoreductase subunit B: TIA2EST36_09285, TIA2EST36_09440; NADH-quinone oxidoreductase subunit C: TIA2EST36_09280, TIA2EST36_09435; NADH-quinone oxidoreductase subunit D: TIA2EST36_01395, TIA2EST36_09430; NADH-quinone oxidoreductase subunit E: TIA2EST36_09425; NADH-quinone oxidoreductase subunit F: TIA2EST36_09420; NADH-quinone oxidoreductase subunit G: TIA2EST36_09415; NADH-quinone oxidoreductase subunit H: TIA2EST36_09410; NADH-quinone oxidoreductase subunit I: TIA2EST36_09275, TIA2EST36_09405; NADH-quinone oxidoreductase subunit J: TIA2EST36_09400; NADH-quinone oxidoreductase subunit K: TIA2EST36_09395; NADH-quinone oxidoreductase subunit L: TIA2EST36_09390; NADH-quinone oxidoreductase subunit M: TIA2EST36_09385; NADH-quinone oxidoreductase subunit N: TIA2EST36_09380.
D-Ribose 5-phosphate <=> 5-Phospho-alpha-D-ribose 1-diphosphate. ATP + D-Ribose 5-phosphate <=> AMP + 5-Phospho-alpha-D-ribose 1-diphosphate (R01049, EC 2.7.6.1). Catalysed by ribose-phosphate pyrophosphokinase: TIA2EST36_02630.
D-Ribose 5-phosphate + D-Glyceraldehyde 3-phosphate + L-Glutamine <=> Pyridoxal phosphate. D-Ribose 5-phosphate + D-Glyceraldehyde 3-phosphate + L-Glutamine <=> Pyridoxal phosphate + L-Glutamate + 3 H2O + Orthophosphate (R10089, EC 4.3.3.6). Catalysed by pyridoxal 5'-phosphate synthase pdxS subunit: TIA2EST36_04770; pyridoxal 5'-phosphate synthase pdxT subunit: TIA2EST36_04775.
2-Oxoadipate <=> Glutaryl-CoA. 2-Oxoadipate + CoA + NAD+ <=> Glutaryl-CoA + CO2 + NADH + H+ (R01933, EC 1.2.1.-). Catalysed by dihydrolipoyl dehydrogenase: TIA2EST36_06080.
Malonyl-[acyl-carrier protein] + Hexadecanoyl-[acp] <=> 3-Oxostearoyl-[acp]. Hexadecanoyl-[acp] + Malonyl-[acyl-carrier protein] <=> 3-Oxostearoyl-[acp] + Acyl-carrier protein + CO2 (R07762, EC 2.3.1.179). Catalysed by 3-oxoacyl-[acyl-carrier-protein] synthase II: TIA2EST36_04850.
3-Oxostearoyl-[acp] <=> (3R)-3-Hydroxyoctadecanoyl-[acyl-carrier protein]. 3-Oxostearoyl-[acp] + NADPH + H+ <=> (3R)-3-Hydroxyoctadecanoyl-[acyl-carrier protein] + NADP+ (R07763, EC 1.1.1.100). Catalysed by 3-oxoacyl-[acyl-carrier protein] reductase: TIA2EST36_08885.
Retinol <=> Retinal. Retinol + NAD+ <=> Retinal + NADH + H+ (R02124, EC 1.1.1.1). Catalysed by alcohol dehydrogenase, propanol-preferring: TIA2EST36_02675.
CoA <=> Acyl-carrier protein. CoA + Apo-[acyl-carrier protein] <=> Adenosine 3',5'-bisphosphate + Acyl-carrier protein (R01625, EC 2.7.8.7, 2.7.8.-). Catalysed by holo-[acyl-carrier protein] synthase: acpS (TIA2EST36_08785); 4'-phosphopantetheinyl transferase: TIA2EST36_06405.
Acetyl-CoA <=> Malonyl-CoA. Malonyl-CoA + Pyruvate <=> Acetyl-CoA + Oxaloacetate (R00353, EC 2.1.3.1). Catalysed by methylmalonyl-CoA carboxyltransferase 5S subunit: TIA2EST36_09805; methylmalonyl-CoA carboxyltransferase 12S subunit: TIA2EST36_09795, TIA2EST36_09800; methylmalonyl-CoA carboxyltransferase 1.3S subunit: TIA2EST36_09790.
Propanoyl-CoA <=> (S)-Methylmalonyl-CoA. (S)-Methylmalonyl-CoA + Pyruvate <=> Propanoyl-CoA + Oxaloacetate (R00930, EC 2.1.3.1). Catalysed by methylmalonyl-CoA carboxyltransferase 5S subunit: TIA2EST36_09805.
Propanoyl-CoA <=> Enzyme N6-(S-propyldihydrolipoyl)lysine. Propanoyl-CoA + Enzyme N6-(dihydrolipoyl)lysine <=> CoA + Enzyme N6-(S-propyldihydrolipoyl)lysine (R10998, EC 2.3.1.168). Catalysed by 2-oxoisovalerate dehydrogenase E2 component (dihydrolipoyl transacylase): TIA2EST36_10145.
Fumarate <=> L-Aspartate. L-Aspartate <=> Fumarate + Ammonia (R00490, EC 4.3.1.1). Catalysed by aspartate ammonia-lyase: aspA (TIA2EST36_00475).
L-Glutamate <=> L-Glutamine. L-Glutamine + H2O <=> L-Glutamate + Ammonia (R00256, EC 3.5.1.2, 6.3.5.5). Catalysed by carbamoyl-phosphate synthase large subunit: carB; carbamoyl-phosphate synthase small subunit: TIA2EST36_04935; phosphoribosylformylglycinamidine synthase subunit PurQ / glutaminase: TIA2EST36_09705.
L-Glutamate <=> D-Glutamate (R00260, EC 5.1.1.3). Catalysed by glutamate racemase: TIA2EST36_08200.
2-Oxoglutarate <=> L-Glutamate. 2 L-Glutamate + NADP+ <=> L-Glutamine + 2-Oxoglutarate + NADPH + H+ (R00114, EC 1.4.1.13). Catalysed by glutamate synthase (NADPH) large chain: TIA2EST36_05605; glutamate synthase (NADPH) small chain: TIA2EST36_05610.
2-Oxoglutarate <=> L-Glutamate. L-Glutamate + NAD+ + H2O <=> 2-Oxoglutarate + Ammonia + NADH + H+ (R00243, EC 1.4.1.2). Catalysed by glutamate dehydrogenase: TIA2EST36_06590.
Pyridoxine <=> Pyridoxine phosphate. ATP + Pyridoxine <=> ADP + Pyridoxine phosphate (R01909, EC 2.7.1.35). Catalysed by pyridoxine kinase: TIA2EST36_06070, TIA2EST36_08395.
Glycine <=> L-2-Amino-3-oxobutanoic acid. Acetyl-CoA + Glycine <=> CoA + L-2-Amino-3-oxobutanoic acid (R00371, EC 2.3.1.29). Catalysed by glycine C-acetyltransferase: TIA2EST36_01965.
L-Threonine <=> L-2-Amino-3-oxobutanoic acid. L-Threonine + NAD+ <=> L-2-Amino-3-oxobutanoic acid + NADH + H+ (R01465, EC 1.1.1.103). Catalysed by threonine 3-dehydrogenase: tdh (TIA2EST36_01960).
Ammonia <=> Carbamoyl phosphate. ATP + Ammonia + HCO3- <=> ADP + Carbamoyl phosphate + H2O (R00150, EC 2.7.2.2). Catalysed by carbamate kinase: TIA2EST36_02910.
Pyruvate <=> (S)-Lactate. (S)-Lactate + NAD+ <=> Pyruvate + NADH + H+ (R00703, EC 1.1.1.27). Catalysed by L-lactate dehydrogenase: TIA2EST36_00070, TIA2EST36_04390, TIA2EST36_09545.
D-Alanine <=> D-Alanyl-D-alanine. ATP + 2 D-Alanine <=> ADP + Orthophosphate + D-Alanyl-D-alanine (R01150, EC 6.3.2.4). Catalysed by D-alanine-D-alanine ligase: TIA2EST36_06765, TIA2EST36_11435.
Pyruvate <=> Acetate. Pyruvate + Ubiquinone + H2O <=> Acetate + Ubiquinol + CO2 (R03145, EC 1.2.5.1). Catalysed by pyruvate dehydrogenase (quinone): TIA2EST36_07355.
L-Cysteine + [Enzyme]-cysteine <=> [Enzyme]-S-sulfanylcysteine. [Enzyme]-cysteine + L-Cysteine <=> [Enzyme]-S-sulfanylcysteine + L-Alanine (R07460, EC 2.8.1.7). Catalysed by cysteine desulfurase: TIA2EST36_05515.
Oxaloacetate <=> Phosphoenolpyruvate. Diphosphate + Oxaloacetate <=> Orthophosphate + Phosphoenolpyruvate + CO2 (R00346, EC 4.1.1.38). Catalysed by phosphoenolpyruvate carboxykinase (diphosphate): TIA2EST36_11420.
Phosphoenolpyruvate <=> Pyruvate. Nucleoside triphosphate + Pyruvate <=> NDP + Phosphoenolpyruvate (R02320, EC 2.7.1.40). Catalysed by pyruvate kinase: TIA2EST36_03855.
Glyoxylate <=> Glycolate. Glycolate + NAD+ <=> Glyoxylate + NADH + H+ (R00717, EC 1.1.1.26). Catalysed by glyoxylate reductase: TIA2EST36_11010.
2-Oxoglutarate <=> Succinyl-CoA. 2-Oxoglutarate + CoA + NAD+ <=> Succinyl-CoA + CO2 + NADH + H+ (R08549, EC 1.2.1.105). Catalysed by dihydrolipoyl dehydrogenase: TIA2EST36_06080; multifunctional 2-oxoglutarate metabolism enzyme: kgd.
D-Glutamate <=> D-Glutamine. D-Glutamine + H2O <=> D-Glutamate + Ammonia (R01579, EC 3.5.1.2). Catalysed by phosphoribosylformylglycinamidine synthase subunit PurQ / glutaminase: TIA2EST36_09705.
(S)-Methylmalonate semialdehyde <=> Propanoyl-CoA. (S)-Methylmalonate semialdehyde + CoA + NAD+ <=> Propanoyl-CoA + CO2 + NADH + H+ (R00935, EC 1.2.1.27). Catalysed by malonate-semialdehyde dehydrogenase (acetylating) / methylmalonate-semialdehyde dehydrogenase: TIA2EST36_02255.
2-Methylpropanoyl-CoA <=> [Dihydrolipoyllysine-residue (2-methylpropanoyl)transferase] S-(2-methylpropanoyl)dihydrolipoyllysine. 2-Methylpropanoyl-CoA + Enzyme N6-(dihydrolipoyl)lysine <=> CoA + [Dihydrolipoyllysine-residue (2-methylpropanoyl)transferase] S-(2-methylpropanoyl)dihydrolipoyllysine (R02662, EC 2.3.1.168). Catalysed by 2-oxoisovalerate dehydrogenase E2 component (dihydrolipoyl transacylase): TIA2EST36_10145.
Maleylpyruvate <=> 3-Fumarylpyruvate (R03868, EC 5.2.1.4). Catalysed by maleylpyruvate isomerase: TIA2EST36_04030.
Itaconate <=> Itaconyl-CoA. ATP + Itaconate + CoA <=> ADP + Orthophosphate + Itaconyl-CoA (R02404, EC 6.2.1.5). Catalysed by succinyl-CoA synthetase alpha subunit: TIA2EST36_08600; succinyl-CoA synthetase beta subunit: sucC.
2-Deoxy-5-keto-D-gluconic acid 6-phosphate <=> 2-Deoxy-5-keto-D-gluconic acid. 2-Deoxy-5-keto-D-gluconic acid + ATP <=> 2-Deoxy-5-keto-D-gluconic acid 6-phosphate + ADP (R05661, EC 2.7.1.92). Catalysed by 5-dehydro-2-deoxygluconokinase: TIA2EST36_02230.
D-Fructose 6-phosphate <=> D-Fructose 1,6-bisphosphate. Diphosphate + D-Fructose 6-phosphate <=> Orthophosphate + D-Fructose 1,6-bisphosphate (R00764, EC 2.7.1.90). Catalysed by diphosphate-dependent phosphofructokinase: TIA2EST36_05390; ATP-dependent phosphofructokinase / diphosphate-dependent phosphofructokinase: TIA2EST36_00455.
D-Ribulose 5-phosphate <=> D-Ribulose. ATP + D-Ribulose <=> ADP + D-Ribulose 5-phosphate (R01526, EC 2.7.1.16). Catalysed by L-ribulokinase: TIA2EST36_11345.
GTP <=> Guanosine 3'-diphosphate 5'-triphosphate. ATP + GTP <=> AMP + Guanosine 3'-diphosphate 5'-triphosphate (R00429, EC 2.7.6.5). Catalysed by GTP diphosphokinase / guanosine-3',5'-bis(diphosphate) 3'-diphosphatase: TIA2EST36_05765.
Guanosine 3'-diphosphate 5'-triphosphate <=> Guanosine 3',5'-bis(diphosphate). Guanosine 3'-diphosphate 5'-triphosphate + H2O <=> Guanosine 3',5'-bis(diphosphate) + Orthophosphate (R03409, EC 3.6.1.11, 3.6.1.40). Catalysed by exopolyphosphatase / guanosine-5'-triphosphate,3'-diphosphate pyrophosphatase: TIA2EST36_02720.
Guanosine 3',5'-bis(diphosphate) <=> GDP. Guanosine 3',5'-bis(diphosphate) + H2O <=> GDP + Diphosphate (R00336, EC 3.1.7.2). Catalysed by GTP diphosphokinase / guanosine-3',5'-bis(diphosphate) 3'-diphosphatase: TIA2EST36_05765.
GDP <=> GTP. GTP + Pyruvate <=> GDP + Phosphoenolpyruvate (R00430, EC 2.7.1.40). Catalysed by pyruvate kinase: TIA2EST36_03855.
Guanosine <=> Guanine. Guanosine + H2O <=> Guanine + D-Ribose (R01677, EC 3.2.2.1). Catalysed by purine nucleosidase: TIA2EST36_10070.
Guanine <=> GMP. GMP + Diphosphate <=> Guanine + 5-Phospho-alpha-D-ribose 1-diphosphate (R01229, EC 2.4.2.8). Catalysed by hypoxanthine phosphoribosyltransferase: TIA2EST36_01325.
Xanthosine <=> Xanthine. Xanthosine + H2O <=> Xanthine + D-Ribose (R02143, EC 3.2.2.1). Catalysed by purine nucleosidase: TIA2EST36_10070.

This pathway is Metabolic pathways - Cutibacterium acnes TypeIA2 P.acn31.
KEGG pathway pax01100
